AGORA2 Streptococcus pneumoniae R6M2 PG: Peptide metabolism
Organism: Streptococcus pneumoniae R6M2 PG
18 reactions and 2 genes.

reaction | equation | compartment | EC | gene rule | PMID
ALAASP1c: Hydrolysis of L-alanyl-L-aspartate | L-alanyl-L-aspartate + H2O ⇌ L-alanine + L-aspartate | cytosol | 3.4.11.23 | KQY_RS0101345 or KQY_RS0103850 | -
ALAGLN1c: Hydrolysis of L-alanyl-L-glutamine | L-alanyl-L-glutamine + H2O ⇌ L-alanine + L-glutamine | cytosol | 3.4.11.23 | KQY_RS0101345 or KQY_RS0103850 | -
ALAGLU1c: Hydrolysis of L-alanyl-L-glutamate | L-alanyl-L-glutamate + H2O ⇌ L-alanine + L-glutamate | cytosol | 3.4.11.23 | KQY_RS0101345 or KQY_RS0103850 | -
ALAGLY1c: Hydrolysis of L-alanylglycine | L-alanylglycine + H2O ⇌ L-alanine + Glycine | cytosol | 3.4.11.23 | KQY_RS0101345 or KQY_RS0103850 | -
ALAHIS1c: Hydrolysis of L-alanyl-L-histidine | L-alanyl-L-histidine + H2O ⇌ L-alanine + L-histidine | cytosol | 3.4.11.23 | KQY_RS0101345 or KQY_RS0103850 | -
ALALEU1c: Hydrolysis of L-alanyl-L-leucine | L-alanyl-L-leucine + H2O ⇌ L-alanine + L-leucine | cytosol | 3.4.11.23 | KQY_RS0101345 or KQY_RS0103850 | -
ALATHR1c: Hydrolysis of L-alanyl-L-threonine | L-alanyl-L-threonine + H2O ⇌ L-alanine + L-threonine | cytosol | 3.4.11.23 | KQY_RS0101345 or KQY_RS0103850 | -
METALA1c: Hydrolysis of L-methionyl-L-alanine | H2O + L-methionyl-L-alanine ⇌ L-alanine + L-methionine | cytosol | 3.4.11.23 | KQY_RS0101345 or KQY_RS0103850 | -
GLYMET1c: Hydrolysis of Glycyl-L-methionine | Glycyl-L-methionine + H2O ⇌ Glycine + L-methionine | cytosol | 3.4.11.23 | KQY_RS0101345 or KQY_RS0103850 | -
GLYASN1c: Hydrolysis of Glycyl-L-asparagine | Glycyl-L-asparagine + H2O ⇌ L-asparagine + Glycine | cytosol | 3.4.11.23 | KQY_RS0101345 or KQY_RS0103850 | -
GLYASP1c: Hydrolysis of Glycyl-L-aspartate | Glycyl-L-aspartate + H2O ⇌ L-aspartate + Glycine | cytosol | 3.4.11.23 | KQY_RS0101345 or KQY_RS0103850 | -
GLYGLN1c: Hydrolysis of Glycyl-L-glutamine | Glycyl-L-glutamine + H2O ⇌ L-glutamine + Glycine | cytosol | 3.4.11.23 | KQY_RS0101345 or KQY_RS0103850 | -
GLYGLU1c: Hydrolysis of Glycyl-L-glutamate | Glycyl-L-glutamate + H2O ⇌ L-glutamate + Glycine | cytosol | 3.4.11.23 | KQY_RS0101345 or KQY_RS0103850 | -
GLYLEUHYDROc: Hydrolysis of Glycylleucine | Glycylleucine + H2O ⇌ Glycine + L-leucine | cytosol | 3.4.11.2 | KQY_RS0101345 or KQY_RS0103850 | -
GLYPHEHYc: Hydrolysis of Glycylphenylalanine | Glycylphenylalanine + H2O ⇌ Glycine + L-phenylalanine | cytosol | 3.4.11.2 | KQY_RS0101345 or KQY_RS0103850 | -
GLYPROPRO1c: Hydrolysis of Prolylglycine | Glycylproline + H2O ⇌ Glycine + L-proline | cytosol | 3.4.13.18 | KQY_RS0101345 or KQY_RS0103850 | -
GLYTYR1c: Hydrolysis of Glycyl-L-tyrosine | Glycyl-L-tyrosine + H2O ⇌ Glycine + L-tyrosine | cytosol | 3.4.11.23 | KQY_RS0101345 or KQY_RS0103850 | -
AMPTASEGC: Gly-Cys aminopeptidase | Gly-Cys + H2O → L-cysteine + Glycine | cytosol | - | KQY_RS0101345 or KQY_RS0103850 | -

Genes: KQY_RS0101345, KQY_RS0103850